# Cardiolipin Biosynthesis CL(i-14:0/15:0/a-15:0/i-21:0) (SMP0681102)

Organism: Rattus norvegicus
Category: Metabolite Pathway / Metabolic
Propagated by homology from SMP0233119

## Summary
Cardiolipin (CL) is an important component of the inner mitochondrial membrane where it constitutes about 20% of the total lipid composition. It is essential for the optimal function of numerous enzymes that are involved in mitochondrial energy metabolism (Wikipedia). Cardiolipin biosynthesis occurs mainly in the mitochondria, but there also exists an alternative synthesis route for CDP-diacylglycerol that takes place in the endoplasmic reticulum. This second route may supplement this pathway. All membrane-localized enzymes are coloured dark green in the image. First, dihydroxyacetone phosphate (or glycerone phosphate) from glycolysis is used by the cytosolic enzyme glycerol-3-phosphate dehydrogenase [NAD(+)] to synthesize sn-glycerol 3-phosphate. Second, the mitochondrial outer membrane enzyme glycerol-3-phosphate acyltransferase esterifies an acyl-group to the sn-1 position of sn-glycerol 3-phosphate to form 1-acyl-sn-glycerol 3-phosphate (lysophosphatidic acid or LPA). Third, the enzyme 1-acyl-sn-glycerol-3-phosphate acyltransferase converts LPA into phosphatidic acid (PA or 1,2-diacyl-sn-glycerol 3-phosphate) by esterifying an acyl-group to the sn-2 position of the glycerol backbone. PA is then transferred to the inner mitochondrial membrane to continue cardiolipin synthesis. Fourth, magnesium-dependent phosphatidate cytidylyltransferase catalyzes the conversion of PA into CDP-diacylglycerol. Fifth, CDP-diacylglycerol--glycerol-3-phosphate 3-phosphatidyltransferase synthesizes phosphatidylglycerophosphate (PGP). Sixth, phosphatidylglycerophosphatase and protein-tyrosine phosphatase dephosphorylates PGP to form phosphatidylglycerol (PG). Last, cardiolipin synthase catalyzes the synthesis of cardiolipin by transferring a phosphatidyl group from a second CDP-diacylglycerol to PG. It requires a divalent metal cation cofactor.

## References
PMID 15057822, PMID 22673903, PMID 15489334, PMID 15632090